Pathway: Mismatch repair - Methanosarcina barkeri 227
KEGG pathway mbar03430
Organism: Methanosarcina barkeri 227 (Prokaryotes > Archaea > Methanobacteriota > Methanosarcina)
Genes are placed on KEGG's reference pathway by orthology. The organism may not use every step.
Class: Genetic Information Processing > Replication and repair

[Genes]
- MSBR2_1963: DNA mismatch repair protein MutS [K03555]
- MSBR2_3411: DNA mismatch repair protein [K07456]
- MSBR2_1964: DNA mismatch repair protein MutL [K03572]
- MSBR2_1456: ATP-dependent DNA helicase pcrA [K03657; EC 5.6.2.4]
- MSBR2_1395: Phosphoesterase [K07462; EC 3.1.-.-]
- MSBR2_2361: Single-stranded-DNA-specific exonuclease RecJ [K07462; EC 3.1.-.-]
- MSBR2_2902: Single-stranded-DNA-specific exonuclease RecJ [K07462; EC 3.1.-.-]
- MSBR2_2265: DNA polymerase sliding clamp protein PCNA [K04802]
- MSBR2_0036: Replication factor A (ssDNA-binding protein) [K07466]
- MSBR2_1391: ATP-dependent DNA ligase [K10747; EC 6.5.1.1, 6.5.1.6, 6.5.1.7]
